One subsystem of AGORA2 Shigella flexneri VA 6, a genome-scale metabolic model of Shigella flexneri VA 6, version 2.01: 29 reactions and 29 genes.

1. acyl-CoA dehydrogenase (Isobutiryl-CoA), EC 1.3.8.1
   2 isobutyryl-CoA(4-) + O2 -> 2 2-Methylprop-2-enoyl-CoA + 2 H2O  (cytosol)
   Genes: SFVA6_RS18270

2. dihydroxy-acid dehydratase (2,3-dihydroxy-3-methylbutanoate), EC 4.2.1.9
   (R)-2,3-Dihydroxy-3-methylbutanoate -> 3-methyl-2-oxobutanoate + H2O  (cytosol)
   Genes: 766145.3.4511.peg

3. 3-methyl-2-oxobutanoate synthase, EC 2.3.3.13, 4.1.3.12
   3-Carboxy-3-hydroxy-4-methylpentanoate + CoA + H+ <-> 3-methyl-2-oxobutanoate + Acetyl-CoA + H2O  (cytosol)
   Genes: 766145.3.411.peg

4. Valine Transaminase, EC 2.6.1.42, 2.6.1.6
   2-Oxoglutarate + L-valine <-> 3-methyl-2-oxobutanoate + L-glutamate  (cytosol)
   Genes: 766145.3.4512_18.peg

5. Valine-pyruvate aminotransferase, reversible, EC 2.6.1.66
   Pyruvate + L-valine <-> 3-methyl-2-oxobutanoate + L-alanine  (cytosol)
   Genes: 766145.3.4934.peg

6. Isoleucine Transaminase, EC 2.6.1.42
   2-Oxoglutarate + L-isoleucine <-> 3-methyl-2-oxopentanoate + L-glutamate  (cytosol)
   Genes: 766145.3.4512_18.peg

7. 2-oxoisovalerate dehydrogenase (acylating; 3-methyl-2-oxopentanoate), EC 1.2.1.25
   3-methyl-2-oxopentanoate + CoA + NAD+ -> 2-methylbutanoyl-CoA(4-) + CO2 + NADH  (cytosol)

8. (S)-2-methylbutanoyl-CoA:oxygen 2,3-oxidoreductase, EC 1.3.8.1
   2 2-methylbutanoyl-CoA(4-) + O2 -> 2 2-methylcrotonoyl-CoA(4-) + 2 H2O  (cytosol)
   Genes: SFVA6_RS18270

9. Leucine Transaminase, EC 2.6.1.42, 2.6.1.6, 2.6.1.67
   2-Oxoglutarate + L-leucine <-> 4-methyl-2-oxopentanoate + L-glutamate  (cytosol)
   Genes: 766145.3.4512_18.peg

10. 2-oxoisovalerate dehydrogenase (acylating; 4-methyl-2-oxopentaoate), EC 1.2.1.25
   4-methyl-2-oxopentanoate + CoA + NAD+ <-> CO2 + Isovaleryl-CoA + NADH  (cytosol)

11. 3 hydroxyisobutyrate dehydrogenase, EC 1.1.1.31
   3-hydroxy-2-methylpropanoate + NAD+ -> 2-methyl-3-oxopropanoate + H+ + NADH  (cytosol)
   Genes: SFVA6_RS02800 or SFVA6_RS07860

12. (2R,3S)-3-methylmalate:NAD+ oxidoreductase
   D-erythro-3-Methylmalate + NAD+ -> 2-Oxobutanoate + CO2 + NADH  (cytosol)
   Genes: 766145.3.410.peg

13. (S)-2-Aceto-2-hydroxybutanoate pyruvate-lyase (carboxylating), EC 2.2.1.6
   2-Oxobutanoate + Hydroxy ethyl Thiamin diphosphate <-> (S)-2-Aceto-2-hydroxybutanoate + Thiamine diphosphate  (cytosol)
   Genes: 766145.3.414_6.peg or 766145.3.415_7.peg or 766145.3.4513_7.peg or 766145.3.4514_6.peg or 766145.3.4650_6.peg or 766145.3.4651_7.peg

14. (S)-2-Aceto-2-hydroxybutanoate isomerase, EC 1.1.1.86, 5.4.99.3
   (S)-2-Aceto-2-hydroxybutanoate <-> (R)-3-Hydroxy-3-methyl-2-oxopentanoate  (cytosol)
   Genes: SFVA6_RS02430

15. (R)-2,3-Dihydroxy-3-methylpentanoate:NADP+ oxidoreductase, EC 1.1.1.86
   (R)-2,3-Dihydroxy-3-methylpentanoate + NADP+ <-> (R)-3-Hydroxy-3-methyl-2-oxopentanoate + H+ + NADPH  (cytosol)
   Genes: SFVA6_RS02430

16. ketol-acid reductoisomerase (2-Acetolactate), EC 1.1.1.86
   (S)-2-Aceto-2-hydroxybutanoate + H+ + NADPH <-> (R)-2,3-Dihydroxy-3-methylpentanoate + NADP+  (cytosol)
   Genes: 766145.3.4508.peg

17. Dihydroxy-acid dehydratase (2,3-dihydroxy-3-methylpentanoate), EC 4.2.1.9
   (R)-2,3-Dihydroxy-3-methylpentanoate -> 3-methyl-2-oxopentanoate + H2O  (cytosol)
   Genes: 766145.3.4511.peg

18. pyruvatethiamin diphosphate acetaldehydetransferase, EC 2.2.1.6
   H+ + Pyruvate + Thiamine diphosphate -> CO2 + Hydroxy ethyl Thiamin diphosphate  (cytosol)
   Genes: ((SFVA6_RS01820 or SFVA6_RS02400 or SFVA6_RS18985) and (SFVA6_RS0120985 or SFVA6_RS18980 or SFVA6_RS02405 or SFVA6_RS0125055)) or SFVA6_RS18810

19. 2-Acetolactate pyruvate-lyase (carboxylating), EC 2.2.1.6
   (S)-2-Acetolactate + Thiamine diphosphate <-> Hydroxy ethyl Thiamin diphosphate + Pyruvate  (cytosol)
   Genes: 766145.3.414_6.peg or 766145.3.415_7.peg or 766145.3.4513_7.peg or 766145.3.4514_6.peg or 766145.3.4650_6.peg or 766145.3.4651_7.peg

20. Lipoamide synthase, EC 1.2.4.1
   S-Acetyldihydrolipoamide + Thiamine diphosphate -> Hydroxy ethyl Thiamin diphosphate + lipoamide  (cytosol)
   Genes: SFVA6_RS18810

21. 3-isopropylmalate dehydrogenase (EC 1.1.1.85)
   3-Carboxy-2-hydroxy-4-methylpentanoate + NAD+ <-> 3-Carboxy-4-methyl-2-oxopentanoate + H+ + NADH  (cytosol)
   Genes: 766145.3.410.peg

22. 2-Oxo-4-methyl-3-carboxypentanoate decarboxylation, EC 1.1.1.85
   3-Carboxy-4-methyl-2-oxopentanoate + H+ -> 4-methyl-2-oxopentanoate + CO2  (cytosol)

23. 3-isopropylmalate dehydratase, EC 4.2.1.33
   3-Carboxy-2-hydroxy-4-methylpentanoate <-> 2-Isopropylmaleate + H2O  (cytosol)
   Genes: 766145.3.408_16.peg or 766145.3.409_15.peg

24. 2-isopropylmalate hydratase, EC 4.2.1.33
   2-Isopropylmaleate + H2O <-> 3-Carboxy-3-hydroxy-4-methylpentanoate  (cytosol)
   Genes: 766145.3.408_16.peg or 766145.3.409_15.peg

25. ketol-acid reductoisomerase (2,3-dihydroxy-3-methylbutanoate), EC 1.1.1.86
   (R)-2,3-Dihydroxy-3-methylbutanoate + NADP+ <-> (S)-2-Acetolactate + H+ + NADPH  (cytosol)
   Genes: 766145.3.4508.peg

26. (S)-2-Acetolactate isomerase, EC 5.4.99.3, 1.1.1.86
   (S)-2-Acetolactate <-> 2-Oxo-3-hydroxyisovalerate  (cytosol)
   Genes: 766145.3.4508.peg

27. ketol-acid reductoisomerase (2,3-dihydroxy-3-methylbutanoate), EC 1.1.1.86
   (R)-2,3-Dihydroxy-3-methylbutanoate + NADP+ <-> 2-Oxo-3-hydroxyisovalerate + H+ + NADPH  (cytosol)
   Genes: 766145.3.4508.peg

28. 2-Methylacetyl-CoA thiolase, EC 2.3.1.16
   2-methylacetoacetyl-CoA(4-) + CoA -> Acetyl-CoA + Propanoyl-CoA  (cytosol)
   Genes: SFVA6_RS02795 or SFVA6_RS07855

29. Methylmalonyl Coenzyme A Decarboxylase, EC 4.1.1.9
   H+ + (S)-methylmalonyl-CoA(5-) -> CO2 + Propanoyl-CoA  (cytosol)
   Genes: SFVA6_RS05540

Genes: SFVA6_RS02430, 766145.3.411.peg, 766145.3.414_6.peg, 766145.3.415_7.peg, 766145.3.4513_7.peg, 766145.3.4514_6.peg, 766145.3.4650_6.peg, 766145.3.4651_7.peg, SFVA6_RS01820, SFVA6_RS02400, SFVA6_RS18985, SFVA6_RS0120985, SFVA6_RS18980, SFVA6_RS02405, SFVA6_RS0125055, SFVA6_RS18810, SFVA6_RS18270, 766145.3.4508.peg, 766145.3.4511.peg, SFVA6_RS02800, SFVA6_RS07860, 766145.3.4512_18.peg, 766145.3.410.peg, 766145.3.408_16.peg, 766145.3.409_15.peg, SFVA6_RS02795, SFVA6_RS07855, SFVA6_RS05540, 766145.3.4934.peg

Subsystem: Valine, leucine, and isoleucine metabolism